Pseudomonas putida KT2440 merged with RP_model_1_4 (brsynth/rptools): metacyc:superpathway of nicotine biosynthesis
Organism: Pseudomonas putida KT2440
3 reactions and 3 genes.

reaction | equation | compartment | EC | gene rule | PMID
RE5F51FCF | O2 + L-aspartate → H2O2 + iminosuccinate | cytoplasm | 1.4.3.16 | Q88MZ2_PSEPK | -
RB47E9088 | iminosuccinate + dihydroxyacetone phosphate → H(+) + 2 H2O + quinolinate + phosphate | cytoplasm | 2.5.1.72 | Q88NH8_PSEPK | -
R5C5A25C0 | 2 H(+) + quinolinate + 5-phospho-alpha-D-ribose 1-diphosphate → diphosphate + CO2 + nicotinate beta-D-ribonucleotide | cytoplasm | 2.4.2.19 | Q88PR1_PSEPK | -

Genes: Q88PR1_PSEPK, Q88NH8_PSEPK, Q88MZ2_PSEPK